One subsystem of Path2Models BMID000000141010, a genome-scale metabolic model of Chlamydophila pneumoniae J138: 15 reactions and 20 genes.
The model assigns no subsystems; reactions are grouped by the KEGG pathway of their KEGG reaction, so a group may be only a fragment of its pathway. Arrows are two-way because the pipeline did not curate directions.

- H(+) + pyruvate + D-glyceraldehyde 3-phosphate <=> CO(2) + 1-deoxy-D-xylulose 5-phosphate(2-) in the intracellular. 1-Deoxy-D-xylulose-5-phosphate pyruvate-lyase (carboxylating) (EC 2.2.1.7), encoded by CPj1060 or MetaCyc_GH8N_1095_MONOMER.
- H(+) + NADPH + 1-deoxy-D-xylulose 5-phosphate(2-) <=> 2-C-methyl-D-erythritol 4-phosphate(2-) + NADP(+) in the intracellular. 1-Deoxy-D-xylulose-5-phosphate isomeroreductase (EC 1.1.1.267), encoded by CPj0344 or MetaCyc_GH8N_354_MONOMER.
- H(+) + diphosphate(3-) + 4-CDP-2-C-methyl-D-erythritol(2-) <=> H(+) + 2-C-methyl-D-erythritol 4-phosphate(2-) + CTP(3-) in the intracellular. CTP: 2-C-Methyl-D-erythritol 4-phosphate cytidylyltransferase (EC 2.7.7.60), encoded by CPj0579 or MetaCyc_GH8N_591_MONOMER.
- Dimethylallyl diphosphate + H2O + NADP(+) <=> H(+) + NADPH + 1-hydroxy-2-methyl-2-(E)-butenyl 4-diphosphate in the intracellular. dimethyallyl diphosphate:NADP+ oxidoreductase (EC 1.17.1.2), encoded by CPj1017 or MetaCyc_GH8N_1051_MONOMER.
- H(+) + 2-C-methyl-D-erythritol 2,4-cyclic diphosphate(2-) + 2 reduced ferredoxin <=> 2 oxidized ferredoxin + H2O + 1-hydroxy-2-methyl-2-(E)-butenyl 4-diphosphate in the intracellular. (E)-4-hydroxy-3-methylbut-2-en-1-yl-diphosphate:oxidized ferredoxin oxidoreductase (hydrating) (EC 1.17.7.1), encoded by CPj0373 or MetaCyc_GH8N_383_MONOMER.
- Dimethylallyl diphosphate + H2O + NAD(+) <=> H(+) + NADH(2-) + 1-hydroxy-2-methyl-2-(E)-butenyl 4-diphosphate in the intracellular. R08210 (EC 1.17.1.2), encoded by CPj1017.
- H2O + NADP(+) + Isopentenyl diphosphate <=> H(+) + NADPH + 1-hydroxy-2-methyl-2-(E)-butenyl 4-diphosphate in the intracellular. isopentenyl-diphosphate:NAD(P)+ oxidoreductase (EC 1.17.1.2), encoded by CPj1017 or MetaCyc_GH8N_1051_MONOMER.
- H2O + NAD(+) + Isopentenyl diphosphate <=> H(+) + NADH(2-) + 1-hydroxy-2-methyl-2-(E)-butenyl 4-diphosphate in the intracellular. isopentenyl-diphosphate:NAD+ oxidoreductase (EC 1.17.1.2), encoded by CPj1017.
- H(+) + 4-CDP-2-C-methyl-D-erythritol 2-phosphate + ADP <=> 4-CDP-2-C-methyl-D-erythritol(2-) + ATP in the intracellular. ATP:4-(Cytidine 5'-diphospho)-2-C-methyl-D-erythritol 2-phosphotransferase (EC 2.7.1.148), encoded by CPj0954 or CPj0955 or MetaCyc_GH8N_988_MONOMER.
- 4-CDP-2-C-methyl-D-erythritol 2-phosphate <=> 2-C-methyl-D-erythritol 2,4-cyclic diphosphate(2-) + CMP in the intracellular. 2-Phospho-4-(cytidine 5'-diphospho)-2-C-methyl-D-erythritol CMP-lyase (cyclizing) (EC 4.6.1.12), encoded by CPj0547 or MetaCyc_GH8N_558_MONOMER.
- Dimethylallyl diphosphate <=> Isopentenyl diphosphate in the intracellular. Isopentenyl-diphosphate delta3-delta2-isomerase (EC 5.3.3.2), no gene assigned.
- Dimethylallyl diphosphate + Isopentenyl diphosphate <=> Geranyl diphosphate + diphosphate(3-) in the intracellular. GPPSYN-RXN (EC 2.5.1.1, 2.5.1.10, 2.5.1.29), encoded by CPj0748 or MetaCyc_GH8N_276_MONOMER.
- Geranyl diphosphate + Isopentenyl diphosphate <=> diphosphate(3-) + Farnesyl diphosphate in the intracellular. Geranyl-diphosphate:isopentenyl-diphosphate geranyltrans-transferase (EC 2.5.1.1, 2.5.1.10, 2.5.1.29), encoded by CPj0748 or MetaCyc_GH8N_276_MONOMER or MetaCyc_GH8N_774_MONOMER.
- Farnesyl diphosphate + 8 Isopentenyl diphosphate <=> 8 diphosphate(3-) + Undecaprenyl diphosphate in the intracellular. (2E,6E)-farnesyl-diphosphate:isopentenyl-diphosphate cistransferase (adding 8 isopentenyl units) (EC 2.5.1.31), encoded by CPj0566 or MetaCyc_GH8N_577_MONOMER.
- Farnesyl diphosphate + Isopentenyl diphosphate <=> diphosphate(3-) + Geranylgeranyl diphosphate in the intracellular. trans,trans-Farnesyl-diphosphate:isopentenyl-diphosphate farnesyltranstransferase (EC 2.5.1.29), encoded by CPj0748.

Genes: CPj1060, MetaCyc_GH8N_1095_MONOMER, CPj0344, MetaCyc_GH8N_354_MONOMER, CPj0579, MetaCyc_GH8N_591_MONOMER, CPj0954, CPj0955, MetaCyc_GH8N_988_MONOMER, CPj0547, MetaCyc_GH8N_558_MONOMER, CPj0373, MetaCyc_GH8N_383_MONOMER, CPj1017, MetaCyc_GH8N_1051_MONOMER, CPj0748, MetaCyc_GH8N_276_MONOMER, MetaCyc_GH8N_774_MONOMER, CPj0566, MetaCyc_GH8N_577_MONOMER

Subsystem: Terpenoid backbone biosynthesis